Pyrimidine metabolism in Homo sapiens
Subsystem of model (SysBioChalmers/EnzymeConstrained_humanModels), a genome-scale metabolic model of Homo sapiens. It holds 66 reactions and 60 genes.

1. HMR_4030, EC 2.7.4.6
   ADP + CTP ⇌ ATP + CDP  (mitochondria)
   Genes: NME1-NME2 or NME3 or NME4 or NME5 or NME7 or NME6 or NME1 or NME2
   Evidence: PMID 132087

2. HMR_4670, EC 2.7.4.6
   ADP + dCTP ⇌ ATP + dCDP  (cytosol)
   Genes: NME1-NME2 or NME3 or NME4 or NME5 or NME7 or NME6 or NME1 or NME2
   Evidence: PMID 11768308, 2546816, 2832402

3. HMR_4512, EC 2.7.4.14
   ADP + dCDP ⇌ ATP + dCMP  (cytosol)
   Genes: CMPK1
   Evidence: PMID 10462544, 11912132

4. HMR_4510, EC 3.1.3.5
   dCMP + H2O → deoxycytidine + Pi  (cytosol)
   Genes: NT5C2 or NT5C3A or NT5C or NT5E or NT5C3B or RBAK or NT5M
   Evidence: PMID 11690631, 17405878, 6284244, 7999131

5. HMR_4513, EC 2.7.1.74
   ATP + deoxycytidine → ADP + dCMP + H+  (cytosol)
   Genes: DCK
   Evidence: PMID 12036920, 1657002, 213049, 8399394, 9342341, 9593124

6. HMR_4514, EC 3.5.4.14
   deoxycytidine + H2O → deoxyuridine + NH3  (cytosol)
   Genes: CDA

7. HMR_6623, EC 2.7.1.21
   deoxyuridine + dGTP → dGDP + dUMP + H+  (cytosol)
   Genes: TK1
   Evidence: PMID 11812127

8. HMR_4642, EC 3.1.3.-
   dUMP + H2O → deoxyuridine + Pi  (cytosol)
   Genes: NT5C or NT5M

9. HMR_4644, EC 2.1.1.45
   5,10-methylene-THF + dUMP ⇌ dihydrofolate + dTMP  (cytosol)
   Genes: TYMS
   Evidence: PMID 15375535, 15992031, 34155, 3567221, 8621617

10. HMR_4056, EC 3.1.3.5, 3.1.3.35
   dTMP + H2O → Pi + thymidine  (cytosol)
   Genes: NT5C2 or NT5C3A or NT5C or NT5E or NT5C3B or RBAK or NT5M
   Evidence: PMID 14235544, 15262124, 15990964

11. HMR_4485, EC 2.4.2.1, 2.4.2.4
   2-deoxy-D-ribose-1-phosphate + thymine ⇌ Pi + thymidine  (cytosol)
   Genes: TYMP or PNP
   Evidence: PMID 15262124, 15990964

12. HMR_4637, EC 2.7.4.12, 2.7.4.9
   ADP + dTDP ⇌ ATP + dTMP  (cytosol)
   Genes: DTYMK
   Evidence: PMID 8845311

13. HMR_4673, EC 2.7.4.6
   ADP + dUTP ⇌ ATP + dUDP  (cytosol)
   Genes: NME1-NME2 or NME3 or NME4 or NME5 or NME7 or NME6 or NME1 or NME2
   Evidence: PMID 132087

14. HMR_4675, EC 2.7.4.6
   ATP + dUDP → ADP + dUTP  (mitochondria)
   Genes: NME1-NME2 or NME3 or NME4 or NME5 or NME7 or NME6 or NME1 or NME2
   Evidence: PMID 132087

15. HMR_4643, EC 3.6.1.23, 3.6.1.19
   dUTP + H2O → dUMP + H+ + PPi  (mitochondria)
   Genes: ITPA or DUT
   Evidence: PMID 8631816

16. HMR_6621, EC 1.17.4.1
   dUTP + H2O + oxidized thioredoxin ⇌ thioredoxin + UTP  (mitochondria)
   Genes: (TXN2 or TXN) and RRM2B and RRM1 and RRM2
   Evidence: PMID 6997299, 8483833

17. Ribonucleoside-Diphosphate Reductase, EC 1.17.4.1
   thioredoxin + UTP ⇌ dUTP + H2O + mitooxidized thioredoxin  (mitochondria)
   Evidence: PMID 6997299, 8483833

18. HMR_6615, EC 2.7.4.6
   dADP + dTTP ⇌ dATP + dTDP  (mitochondria)
   Genes: NME1-NME2 or NME3 or NME4 or NME5 or NME7 or NME6 or NME1 or NME2
   Evidence: PMID 3026468

19. HMR_6612, EC 2.7.4.9
   dADP + dTDP ⇌ dATP + dTMP  (mitochondria)
   Genes: DTYMK
   Evidence: PMID 8024690

20. HMR_4484, EC 3.1.3.5, 3.1.3.35
   dTMP + H2O → Pi + thymidine  (mitochondria)
   Genes: NT5C2 or NT5C3A or NT5C or NT5E or NT5C3B or RBAK or NT5M
   Evidence: PMID 14235544, 15262124, 15990964

21. DTMP Kinase in Mitochondria, EC 2.7.4.12, 2.7.4.13, 2.7.4.9
   ATP + dTMP → ADP + dTDP  (mitochondria)
   Genes: DTYMK
   Evidence: PMID 17403938

22. HMR_6616, EC 2.7.4.6
   dADP + dTTP ⇌ dATP + dTDP  (nucleus)
   Genes: NME1-NME2 or NME3 or NME4 or NME5 or NME7 or NME6 or NME1 or NME2
   Evidence: PMID 3026468

23. HMR_3931, EC 1.8.1.9
   H+ + NADPH + oxidized thioredoxin → NADP+ + thioredoxin  (cytosol)
   Genes: TXNRD2 or TXNRD3 or TXNRD1
   Evidence: PMID 10462449, 11060283, 15110392

24. HMR_4008, EC 2.7.4.14, 2.7.4.4
   ADP + UDP ⇌ ATP + UMP  (cytosol)
   Genes: CMPK1
   Evidence: PMID 10462544, 11912132, 132087, 7581800, 8867780

25. HMR_3970, EC 3.1.3.5
   H2O + UMP → Pi + uridine  (cytosol)
   Genes: NT5C2 or NT5C3A or NT5C or NT5E or NT5C3B or NT5M

26. HMR_3969, EC 2.7.1.48
   ITP + uridine → H+ + IDP + UMP  (cytosol)
   Genes: UCK1 or UCK2

27. HMR_4579, EC 2.4.2.3
   Pi + uridine ⇌ ribose-1-phosphate + uracil  (cytosol)
   Genes: UPP1
   Evidence: PMID 8339277

28. HMR_4343, EC 2.4.2.9
   PRPP + uracil → PPi + UMP  (cytosol)
   Genes: UPRT

29. HMR_4345, EC 1.3.1.2
   5,6-Dihydrouracil + NADP+ ⇌ H+ + NADPH + uracil  (cytosol)
   Genes: DPYD
   Evidence: PMID 15450176, 8429016

30. HMR_5299, EC 2.7.1.48
   ATP + uridine → ADP + H+ + UMP  (cytosol)
   Genes: UCK1 or UCK2 or UCKL1
   Evidence: PMID 11306702, 9923963

31. HMR_5352, EC 2.7.1.48
   dUTP + uridine → dUDP + H+ + UMP  (cytosol)
   Genes: UCK1 or UCK2 or UCKL1
   Evidence: PMID 11306702, 11494055, 64250, 9923963

32. HMR_4034, EC 6.3.5.5
   2 ATP + glutamine + H2O + HCO3- → 2 ADP + carbamoyl-phosphate + glutamate + 2 H+ + Pi  (cytosol)
   Genes: CAD
   Evidence: PMID 2472341, 29209, 8089153

33. HMR_4050, EC 2.1.3.2
   H+ + N-carbamoyl-L-aspartate + Pi ⇌ aspartate + carbamoyl-phosphate  (cytosol)
   Genes: CAD
   Evidence: PMID 13319326, 29209

34. HMR_4036, EC 4.1.1.23
   H+ + orotidine-5-phosphate → CO2 + UMP  (cytosol)
   Genes: UMPS
   Evidence: PMID 856170, 8631878, 9042911

35. HMR_4059, EC 3.6.1.5, 3.6.1.6
   H2O + UDP → H+ + Pi + UMP  (endoplasmic reticulum)
   Genes: ENTPD1 or CANT1 or ENTPD5 or ENTPD4 or ENTPD6
   Evidence: PMID 10858452

36. HMR_4060, EC 3.6.1.5, 3.6.1.6
   H2O + UDP → H+ + Pi + UMP  (extracellular)
   Genes: ENTPD1 or CANT1 or ENTPD5 or ENTPD4 or ENTPD6
   Evidence: PMID 10858452

37. HMR_4127, EC 3.6.1.8, 3.6.1.9, 3.6.1.45
   H2O + UDP-glucose → glucose-1-phosphate + 2 H+ + UMP  (cytosol)
   Genes: NUDT14 or ENPP1
   Evidence: PMID 11579996, 11946484, 12429023, 12846830, 1315502, 2822037, 2848456, 3001038, 4403504, 7532398, 7860751, 8001561

38. HMR_4177, EC 3.1.3.5
   CMP + H2O → cytidine + Pi  (cytosol)
   Genes: NT5C2 or NT5C3A or NT5C or NT5E or NT5C3B or RBAK or NT5M
   Evidence: PMID 7479738

39. HMR_4182, EC 2.7.1.-
   cytidine + GTP → CMP + GDP + H+  (cytosol)
   Genes: FAM20B or FN3KRP or NOL9 or FN3K or FGGY

40. HMR_4580, EC 3.5.4.5
   cytidine + H2O → NH3 + uridine  (cytosol)
   Genes: CDA
   Evidence: PMID 17066440, 17560270, 17640070, 17672864, 18306229

41. HMR_4676, EC 2.7.1.48
   cytidine + dUTP → CMP + dUDP + H+  (cytosol)
   Genes: UCK1 or UCK2 or UCKL1
   Evidence: PMID 11306702, 9923963

42. HMR_4179, EC 3.1.3.5
   CMP + H2O → cytidine + Pi  (extracellular)
   Genes: NT5C2 or NT5C3A or NT5C or NT5E or NT5C3B or RBAK or NT5M
   Evidence: PMID 7479738

43. HMR_4192, EC 3.6.1.5
   CTP + H2O → CDP + H+ + Pi  (extracellular)
   Genes: ENTPD1
   Evidence: PMID 15652174, 16752921, 17095758

44. HMR_4183, EC 3.6.1.5
   CDP + H2O → CMP + H+ + Pi  (extracellular)
   Genes: ENTPD1
   Evidence: PMID 15652174, 16752921, 17095758

45. HMR_4210, EC 2.7.1.40
   H+ + PEP + UDP → pyruvate + UTP  (cytosol)
   Genes: PKM
   Evidence: PMID 1009117, 7154942

46. HMR_6627, EC 2.7.1.40
   dTDP + H+ + PEP ⇌ dTTP + pyruvate  (cytosol)
   Genes: PKM
   Evidence: PMID 8967971, 10585400

47. HMR_6614, EC 2.7.4.6
   dADP + dTTP ⇌ dATP + dTDP  (cytosol)
   Genes: NME1-NME2 or NME3 or NME4 or NME5 or NME7 or NME6 or NME1 or NME2
   Evidence: PMID 3026468

48. HMR_4635, EC 2.7.4.6
   ADP + dTTP ⇌ ATP + dTDP  (cytosol)
   Genes: NME1-NME2 or NME3 or NME4 or NME5 or NME7 or NME6 or NME1 or NME2
   Evidence: PMID 132087

49. HMR_4006, EC 2.7.4.6
   ADP + UTP ⇌ ATP + UDP  (cytosol)
   Genes: NME1-NME2 or NME3 or NME4 or NME5 or NME7 or NME6 or NME1 or NME2
   Evidence: PMID 132087

50. HMR_4032, EC 6.3.4.2
   ATP + NH3 + UTP → ADP + CTP + H+ + Pi  (cytosol)
   Genes: CTPS2 or CTPS1
   Evidence: PMID 10064135, 7695960, 8365402, 932036

51. HMR_4028, EC 2.7.4.6
   ADP + CTP ⇌ ATP + CDP  (cytosol)
   Genes: NME1-NME2 or NME3 or NME4 or NME5 or NME7 or NME6 or NME1 or NME2
   Evidence: PMID 132087

52. HMR_4194, EC 6.3.4.2
   ATP + glutamine + H2O + UTP → ADP + CTP + glutamate + 2 H+ + Pi  (cytosol)
   Genes: CTPS2 or CTPS1
   Evidence: PMID 16820675, 932036

53. HMR_4211, EC 3.6.1.19
   H2O + UTP → H+ + PPi + UMP  (extracellular)
   Genes: ITPA
   Evidence: PMID 15652174, 16752921, 17095758

54. HMR_4346, EC 3.5.2.2
   5,6-Dihydrouracil + H2O → 3-ureidopropionate + H+  (cytosol)
   Genes: DPYSL2 or DPYSL3
   Evidence: PMID 2827580

55. HMR_4470, EC 1.3.1.2
   H+ + NADH + thymine → dihydrothymine + NAD+  (cytosol)
   Genes: DPYD
   Evidence: PMID 1260500, 8615641

56. HMR_4471, EC 1.3.1.2
   H+ + NADH + thymine → dihydrothymine + NAD+  (mitochondria)
   Genes: DPYD
   Evidence: PMID 1260500, 8615641

57. HMR_4472, EC 1.3.1.2
   H+ + NADPH + thymine → dihydrothymine + NADP+  (cytosol)
   Genes: DPYD
   Evidence: PMID 15450176

58. HMR_4577, EC 2.4.2.10
   orotidine-5-phosphate + PPi ⇌ orotate + PRPP  (cytosol)
   Genes: UMPS
   Evidence: PMID 6338005

59. HMR_4575, EC 1.3.5.2, 1.3.1.14
   (S)-dihydroorotate [cytosol] + ubiquinone [mitochondria] ⇌ orotate [cytosol] + ubiquinol [mitochondria]
   Genes: DHODH
   Evidence: PMID 184741, 199900, 216313, 2540819, 3733756, 6186531, 7196415, 8925840, 9179295

60. HMR_4608, EC 3.5.2.3
   (S)-dihydroorotate + H2O ⇌ H+ + N-carbamoyl-L-aspartate  (cytosol)
   Genes: CAD
   Evidence: PMID 2903106, 4831620

61. HMR_6622, EC 1.17.4.1
   thioredoxin + UTP → dUTP + H2O + oxidized thioredoxin  (nucleus)
   Genes: (TXN2 or TXN) and RRM2B and RRM1 and RRM2
   Evidence: PMID 6997299, 8483833

62. HMR_6624, EC 2.7.1.21
   deoxyuridine + dGTP → dGDP + dUMP + H+  (mitochondria)
   Genes: TK2
   Evidence: PMID 11812127

63. HMR_8072
   2-deoxy-D-ribose-1-phosphate + H2O → deoxyribose + Pi  (cytosol)

64. 2-Deoxyguanosine 5-Triphosphate Pyrophosphohydrolase, EC 3.6.1.19
   H2O + dGTP ⇌ H+ + PPi + dGMP  (extracellular)
   Genes: ITPA
   Evidence: PMID 15652174, 16752921, 17095758

65. DTTP Nucleotidohydrolase, EC 3.6.1.39
   H2O + dTTP ⇌ H+ + Pi + dTDP  (extracellular)
   Genes: ENTPD1
   Evidence: PMID 1320895, 6097526, 6297538

66. DTDP Diphosphohydrolase, EC 3.6.1.5
   H2O + dTDP ⇌ H+ + Pi + dTMP  (extracellular)
   Genes: ENTPD1
   Evidence: PMID 15652174, 16752921, 17095758

Genes: NME1-NME2, NME3, NME4, NME5, NME7, NME6, NME1, NME2, TXNRD2, TXNRD3, TXNRD1, UCK1, UCK2, NT5C2, NT5C3A, NT5C, NT5E, NT5C3B, NT5M, CMPK1, CTPS2, CTPS1, CAD, UMPS, RBAK, ENTPD1, CANT1, ENTPD5, ENTPD4, ENTPD6, NUDT14, ENPP1, FAM20B, FN3KRP, NOL9, FN3K, FGGY, PKM, ITPA, UPRT, DPYD, DPYSL2, DPYSL3, TYMP, PNP, DCK, CDA, UPP1, DHODH, DTYMK, DUT, TYMS, UCKL1, TXN2, TXN, RRM2B, RRM1, RRM2, TK1, TK2